C_symbiosum (DriesClose/Validation-PaRMMoSaHN): glycolysis III (from glucose)
Organism: an organism or community that the file does not name
42 reactions and 13 genes.

1. ATP:D-glucose 6-phosphotransferase (rxn00216_c0), EC 2.7.1.1, 2.7.1.2
   D-Glucose + ATP => H+ + ADP + D-glucose-6-phosphate  (cytosol)
   Genes: NOEMGP_13210

2. D-glucose-6-phosphate aldose-ketose-isomerase (rxn00558_c0), EC 5.3.1.9
   D-glucose-6-phosphate <=> D-fructose-6-phosphate  (cytosol)
   Genes: NOEMGP_13320

3. ATP:D-fructose-6-phosphate 1-phosphotransferase (rxn00545_c0), EC 2.7.1.11
   ATP + D-fructose-6-phosphate => H+ + ADP + D-fructose-1,6-bisphosphate  (cytosol)
   Genes: NOEMGP_12630 or NOEMGP_18635

4. D-fructose-1,6-bisphosphate D-glyceraldehyde-3-phosphate-lyase (glycerone-phosphate-forming) (rxn00786_c0), EC 4.1.2.13, 4.1.2.7
   D-fructose-1,6-bisphosphate <=> Glycerone-phosphate + Glyceraldehyde3-phosphate  (cytosol)
   Genes: NOEMGP_08645 or NOEMGP_14735

5. D-glyceraldehyde-3-phosphate aldose-ketose-isomerase (rxn00747_c0), EC 5.3.1.1
   Glyceraldehyde3-phosphate <=> Glycerone-phosphate  (cytosol)
   Genes: NOEMGP_21560

6. Sedoheptulose 1,7-bisphosphate D-glyceraldehyde-3-phosphate-lyase (rxn01334_c0), EC 4.1.2.13, 4.1.2.7
   Sedoheptulose 1,7-bisphosphate <=> Glycerone-phosphate + D-Erythrose4-phosphate  (cytosol)
   Genes: NOEMGP_08645 or NOEMGP_14735

7. D-Fructose 1-phosphate D-glyceraldehyde-3-phosphate-lyase (rxn01870_c0), EC 4.1.2.13, 4.1.2.7
   D-fructose-1-phosphate <=> Glycerone-phosphate + D-Glyceraldehyde  (cytosol)
   Genes: NOEMGP_08645 or NOEMGP_14735

8. beta-D-fructose-1,6-bisphosphate D-glyceraldehyde-3-phosphate-lyase (glycerone-phosphate-forming) (rxn15116_c0), EC 4.1.2.13, 4.1.2.7
   1,6-di-O-phosphonato-beta-D-fructofuranose <=> Glycerone-phosphate + Glyceraldehyde3-phosphate  (cytosol)
   Genes: NOEMGP_08645 or NOEMGP_14735

9. D-Glyceraldehyde-3-phosphate:NAD+ oxidoreductase(phosphorylating) (rxn00781_c0), EC 1.2.1.12
   Phosphate + NAD + Glyceraldehyde3-phosphate <=> H+ + NADH + 1,3-Bisphospho-D-glycerate  (cytosol)
   Genes: NOEMGP_21550

10. ATP:3-phospho-D-glycerate 1-phosphotransferase (rxn01100_c0), EC 2.7.2.3
   3-Phosphoglycerate + ATP <=> ADP + 1,3-Bisphospho-D-glycerate  (cytosol)
   Genes: NOEMGP_21555

11. CTP:D-fructose-6-phosphate 1-phosphotransferase (rxn00554_c0), EC 2.7.1.11
   CTP + D-fructose-6-phosphate => H+ + CDP + D-fructose-1,6-bisphosphate  (cytosol)
   Genes: NOEMGP_12630 or NOEMGP_18635

12. CTP:pyruvate 2-O-phosphotransferase (rxn00411_c0), EC 2.7.1.40
   H+ + Phosphoenolpyruvate + CDP => Pyruvate + CTP  (cytosol)
   Genes: NOEMGP_21165

13. CTP:Sedoheptulose 7-phosphate 1-phosphotransferase (rxn01346_c0), EC 2.7.1.11
   CTP + Sedoheptulose7-phosphate => H+ + CDP + Sedoheptulose 1,7-bisphosphate  (cytosol)
   Genes: NOEMGP_12630 or NOEMGP_18635

14. CTP:D-Tagatose 6-phosphate 1-phosphotransferase (rxn02315_c0), EC 2.7.1.11
   CTP + D-Tagatose 6-phosphate => H+ + CDP + D-Tagatose 1,6-biphosphate  (cytosol)
   Genes: NOEMGP_12630 or NOEMGP_18635

15. CTP:D-fructose-6-phosphate 1-phosphotransferase (rxn15063_c0), EC 2.7.1.11
   CTP + 6-O-phosphonato-beta-D-fructofuranose => H+ + CDP + 1,6-di-O-phosphonato-beta-D-fructofuranose  (cytosol)
   Genes: NOEMGP_12630 or NOEMGP_18635

16. UTP:D-fructose-6-phosphate 1-phosphotransferase (rxn00556_c0), EC 2.7.1.11
   UTP + D-fructose-6-phosphate => H+ + UDP + D-fructose-1,6-bisphosphate  (cytosol)
   Genes: NOEMGP_12630 or NOEMGP_18635

17. ITP:D-fructose-6-phosphate 1-phosphotransferase (rxn00557_c0), EC 2.7.1.11
   ITP + D-fructose-6-phosphate => H+ + IDP + D-fructose-1,6-bisphosphate  (cytosol)
   Genes: NOEMGP_12630 or NOEMGP_18635

18. ITP:pyruvate 2-O-phosphotransferase (rxn00517_c0), EC 2.7.1.40
   H+ + Phosphoenolpyruvate + IDP => Pyruvate + ITP  (cytosol)
   Genes: NOEMGP_21165

19. ITP:Sedoheptulose 7-phosphate 1-phosphotransferase (rxn01348_c0), EC 2.7.1.11
   ITP + Sedoheptulose7-phosphate => H+ + IDP + Sedoheptulose 1,7-bisphosphate  (cytosol)
   Genes: NOEMGP_12630 or NOEMGP_18635

20. ITP:D-Tagatose 6-phosphate 1-phosphotransferase (rxn02317_c0), EC 2.7.1.11
   ITP + D-Tagatose 6-phosphate => H+ + IDP + D-Tagatose 1,6-biphosphate  (cytosol)
   Genes: NOEMGP_12630 or NOEMGP_18635

21. ITP:D-fructose-6-phosphate 1-phosphotransferase (rxn15066_c0), EC 2.7.1.11
   ITP + 6-O-phosphonato-beta-D-fructofuranose => H+ + IDP + 1,6-di-O-phosphonato-beta-D-fructofuranose  (cytosol)
   Genes: NOEMGP_12630 or NOEMGP_18635

22. beta-D-Glucose 6-phosphate ketol-isomerase (rxn02380_c0), EC 5.3.1.9
   beta-D-Glucose 6-phosphate <=> D-fructose-6-phosphate  (cytosol)
   Genes: NOEMGP_13320

23. alpha-D-Glucose 6-phosphate ketol-isomerase (rxn01977_c0), EC 5.3.1.9
   D-glucose-6-phosphate <=> beta-D-Glucose 6-phosphate  (cytosol)
   Genes: NOEMGP_13320

24. 2-phospho-D-glycerate hydro-lyase (phosphoenolpyruvate-forming) (rxn00459_c0), EC 4.2.1.11
   2-Phospho-D-glycerate <=> H2O + Phosphoenolpyruvate  (cytosol)
   Genes: NOEMGP_00515

25. ATP:pyruvate 2-O-phosphotransferase (rxn00148_c0), EC 2.7.1.40
   H+ + ADP + Phosphoenolpyruvate => Pyruvate + ATP  (cytosol)
   Genes: NOEMGP_21165

26. GTP:pyruvate 2-O-phosphotransferase (rxn00304_c0), EC 2.7.1.40
   H+ + Phosphoenolpyruvate + GDP => Pyruvate + GTP  (cytosol)
   Genes: NOEMGP_21165

27. UTP:pyruvate 2-O-phosphotransferase (rxn00460_c0), EC 2.7.1.40
   H+ + UDP + Phosphoenolpyruvate => Pyruvate + UTP  (cytosol)
   Genes: NOEMGP_21165

28. UTP:Sedoheptulose 7-phosphate 1-phosphotransferase (rxn01347_c0), EC 2.7.1.11
   UTP + Sedoheptulose7-phosphate => H+ + UDP + Sedoheptulose 1,7-bisphosphate  (cytosol)
   Genes: NOEMGP_12630 or NOEMGP_18635

29. UTP:D-Tagatose 6-phosphate 1-phosphotransferase (rxn02316_c0), EC 2.7.1.11
   UTP + D-Tagatose 6-phosphate => H+ + UDP + D-Tagatose 1,6-biphosphate  (cytosol)
   Genes: NOEMGP_12630 or NOEMGP_18635

30. UTP:D-fructose-6-phosphate 1-phosphotransferase (rxn15065_c0), EC 2.7.1.11
   UTP + 6-O-phosphonato-beta-D-fructofuranose => H+ + UDP + 1,6-di-O-phosphonato-beta-D-fructofuranose  (cytosol)
   Genes: NOEMGP_12630 or NOEMGP_18635

31. dATP:pyruvate 2-O-phosphotransferase (rxn00840_c0), EC 2.7.1.40
   H+ + Phosphoenolpyruvate + dADP => Pyruvate + dATP  (cytosol)
   Genes: NOEMGP_21165

32. dGTP:pyruvate 2-O-phosphotransferase (rxn01354_c0), EC 2.7.1.40
   H+ + Phosphoenolpyruvate + dGDP => Pyruvate + dGTP  (cytosol)
   Genes: NOEMGP_21165

33. NTP:pyruvate O2-phosphotransferase (rxn01667_c0), EC 2.7.1.40
   H+ + Phosphoenolpyruvate + NDP => Pyruvate + NTP  (cytosol)
   Genes: NOEMGP_21165

34. 2,3-bisphospho-D-glycerate 2-phosphohydrolase (rxn01104_c0), EC 5.4.2.11, 3.1.3.13
   H2O + DPG => Phosphate + 2 H+ + 3-Phosphoglycerate  (cytosol)

35. 2-Phospho-D-glycerate 2,3-phosphomutase (rxn01106_c0), EC 5.4.2.12
   2-Phospho-D-glycerate <=> 3-Phosphoglycerate  (cytosol)
   Genes: NOEMGP_21575

36. ATP:beta-D-glucose 6-phosphotransferase (rxn01169_c0), EC 2.7.1.1, 2.7.1.2
   ATP + beta-D-Glucose => H+ + ADP + beta-D-Glucose 6-phosphate  (cytosol)
   Genes: NOEMGP_13210

37. ATP:Sedoheptulose 7-phosphate 1-phosphotransferase (rxn01343_c0), EC 2.7.1.11
   ATP + Sedoheptulose7-phosphate => H+ + ADP + Sedoheptulose 1,7-bisphosphate  (cytosol)
   Genes: NOEMGP_12630 or NOEMGP_18635

38. ATP:D-tagatose-6-phosphate 1-phosphotransferase (rxn02314_c0), EC 2.7.1.11
   ATP + D-Tagatose 6-phosphate => H+ + ADP + D-Tagatose 1,6-biphosphate  (cytosol)
   Genes: NOEMGP_07300 or NOEMGP_12630 or NOEMGP_18635

39. 3-Phospho-D-erythronate hydro-lyase (rxn02936_c0), EC 4.2.1.11
   3-Phospho-D-erythronate <=> H2O + Phosphoenol-4-deoxy-3-tetrulosonate  (cytosol)
   Genes: NOEMGP_00515

40. ATP:alpha-D-glucose 6-phosphotransferase (rxn15249_c0), EC 2.7.1.1, 2.7.1.2
   ATP + ALPHA-D-GLUCOSE => H+ + ADP + 6-O-phosphonato-alpha-D-glucopyranose  (cytosol)
   Genes: NOEMGP_13210

41. alpha-D-Glucose 6-phosphate ketol-isomerase (rxn15364_c0), EC 5.3.1.9
   6-O-phosphonato-alpha-D-glucopyranose <=> 6-O-phosphonato-beta-D-fructofuranose  (cytosol)
   Genes: NOEMGP_13320

42. ATP:D-fructose-6-phosphate 1-phosphotransferase (rxn15493_c0), EC 2.7.1.11
   ATP + 6-O-phosphonato-beta-D-fructofuranose => H+ + ADP + 1,6-di-O-phosphonato-beta-D-fructofuranose  (cytosol)
   Genes: NOEMGP_12630 or NOEMGP_18635